One subsystem of Streptococcus_2 (cgj-tang/MAMBO_MCMC_run), a genome-scale metabolic model of an organism or community that the file does not name: 15 reactions and 21 genes.
The model file names no subsystems; reactions are grouped by the subsystem or pathway that their identifiers have in BiGG, VMH, KEGG or MetaCyc, so a group may be only a fragment of its pathway.

- 2-Phospho-D-glycerate ⇌ H2O + Phosphoenolpyruvate in the cytosol_0. 2-Phospho-D-glycerate hydro-lyase (EC 4.2.1.11), encoded by kb|g.2607.peg.19.
- ATP + Pyruvate ⇌ ADP + Phosphoenolpyruvate in the cytosol_0. ATP:pyruvate O2-phosphotransferase (EC 2.7.1.40), encoded by kb|g.2607.peg.1410.
- H2O + Arbutin-6P → Quinol + beta-D-Glucose 6-phosphate in the cytosol_0. Arbutin 6-phosphate glucohydrolase (EC 3.2.1.86), encoded by (kb|g.2607.peg.1581) or (kb|g.2607.peg.1343).
- ATP + beta-D-Glucose ⇌ ADP + beta-D-Glucose 6-phosphate in the cytosol_0. ATP:D-glucose 6-phosphotransferase (EC 2.7.1.1, 2.7.1.2), encoded by kb|g.2607.peg.1486.
- Glucose-1-phosphate ⇌ D-glucose-6-phosphate in the cytosol_0. alpha-D-Glucose 1-phosphate 1,6-phosphomutase (EC 5.4.2.2, 5.4.2.5), encoded by kb|g.2607.peg.605.
- NAD + L-Lactate ⇌ NADH + Pyruvate + H+ in the cytosol_0. (S)-Lactate:NAD+ oxidoreductase (EC 1.1.1.27), encoded by (kb|g.2607.peg.316) or (kb|g.2607.peg.792).
- Pyruvate + TPP + H+ → CO2 + 2-Hydroxyethyl-ThPP in the cytosol_0. pyruvate:thiamin diphosphate acetaldehydetransferase (EC 1.2.4.1, 2.2.1.6, 4.1.1.1), encoded by (kb|g.2607.peg.1155) or ((kb|g.2607.peg.525) and (kb|g.2607.peg.477)).
- NAD + Phosphate + Glyceraldehyde3-phosphate ⇌ NADH + 1,3-Bisphospho-D-glycerate in the cytosol_0. D-Glyceraldehyde-3-phosphate:NAD+ oxidoreductase(phosphorylating) (EC 1.2.1.12, 1.2.1.59), encoded by kb|g.2607.peg.1229.
- ATP + H+ + 3-Phosphoglycerate ⇌ ADP + 1,3-Bisphospho-D-glycerate in the cytosol_0. ATP:3-phospho-D-glycerate 1-phosphotransferase (EC 2.7.2.3), encoded by kb|g.2607.peg.1357.
- NAD + Ethanol ⇌ NADH + H+ + Acetaldehyde in the cytosol_0. Ethanol:NAD+ oxidoreductase (EC 1.1.1.1, 1.1.1.71), encoded by (kb|g.2607.peg.155) or (kb|g.2607.peg.133) or (kb|g.2607.peg.159).
- H2O + NADP + Glyceraldehyde3-phosphate → NADPH + 2 H+ + 3-Phosphoglycerate in the cytosol_0. D-glyceraldehyde 3-phosphate:NADP+ oxidoreductase (EC 1.2.1.9), encoded by kb|g.2607.peg.1211.
- 2-Phospho-D-glycerate ⇌ 3-Phosphoglycerate in the cytosol_0. 2-Phospho-D-glycerate 2,3-phosphomutase (EC 5.4.2.1, 5.4.2.11, 5.4.2.12), encoded by kb|g.2607.peg.1492.
- Acetyl-CoA + Dihydrolipoamide ⇌ CoA + S-Acetyldihydrolipoamide in the cytosol_0. acetyl-CoA:enzyme N6-(dihydrolipoyl)lysine S-acetyltransferase (EC 2.3.1.12), encoded by (kb|g.2607.peg.1681) or (kb|g.2607.peg.666).
- H2O + Salicin-6P → beta-D-Glucose 6-phosphate + Saligenin in the cytosol_0. Salicin 6-phosphate glucohydrolase (EC 3.2.1.86), encoded by (kb|g.2607.peg.1581) or (kb|g.2607.peg.1343).
- Glyceraldehyde3-phosphate ⇌ Glycerone-phosphate in the cytosol_0. D-Glyceraldehyde-3-phosphate ketol-isomerase (EC 5.3.1.1), encoded by kb|g.2607.peg.102.

Subsystem: Glycolysis / Gluconeogenesis